# RNA degradation - Halomonas sp. H10-59
KEGG pathway hahq03018
Organism: Halomonas sp. H10-59 (Prokaryotes > Bacteria > other Gammaproteobacteria > Oceanospirillales)
Projected from a reference pathway through KEGG orthologs, so not all of it need apply to this organism.
Only part of this genome's gene assignments is listed here.
Class: Genetic Information Processing > Folding, sorting and degradation

The correct processing, quality control and turnover of cellular RNA molecules are critical to many aspects in the expression of genetic information. In eukaryotes, two major pathways of mRNA decay exist and both pathways are initiated by poly(A) shortening of the mRNA. In the 5' to 3' pathway, this is followed by decapping which then permits the 5' to 3' exonucleolytic degradation of transcripts. In the 3' to 5' pathway, the exosome, a large multisubunit complex, plays a key role. The exosome exists in archaeal cells, too. In bacteria, endoribonuclease E, a key enzyme involved in RNA decay and processing, organizes a protein complex called degradosome. RNase E or R interacts with the phosphate-dependent exoribonuclease polynucleotide phosphorylase, DEAD-box helicases, and additional factors in the RNA-degrading complex.

Genes
  ppk1 (NFG57_17075): polyphosphate kinase [K00937; EC 2.7.4.1]
  rho (NFG57_17155): transcription termination factor Rho [K03628]
  rhlB (NFG57_07815): ATP-dependent RNA helicase RhlB [K03732; EC 5.6.2.7]
